Glyoxylate and dicarboxylate metabolism in Thiobacillus denitrificans ATCC 25259
Subsystem of Thiobacillus denitrificans ATCC 25259 (ModelSEED/ProjectNotebooks), a genome-scale metabolic model of Thiobacillus denitrificans ATCC 25259. It holds 7 reactions and 6 genes.
The model file names no subsystems; reactions are grouped by the subsystem or pathway that their identifiers have in BiGG, VMH, KEGG or MetaCyc, so a group may be only a fragment of its pathway.

1. glycolaldehyde:NAD+ oxidoreductase, EC 1.2.1.21
   NAD + Glycolaldehyde + H2O <-> Glycolate + NADH + 2 H+  (cytosol)
   Genes: GAP

2. (S)-2-Hydroxy-acid:oxygen 2-oxidoreductase, EC 1.1.3.15
   Glycolate + O2 -> H2O2 + Glyoxalate  (cytosol)
   Genes: peg_768

3. 2-Phosphoglycolate phosphohydrolase, EC 3.1.3.18
   H2O + 2-Phosphoglycolate -> Glycolate + Phosphate + H+  (cytosol)
   Genes: peg_2160

4. (R)-Glycerate:NADP+ oxidoreductase, EC 1.1.1.60
   Glycerate + NADP <-> NADPH + H+ + Tartronate semialdehyde  (cytosol)
   Genes: peg_919

5. (R)-Glycerate:NAD+ oxidoreductase, EC 1.1.1.60
   NAD + Glycerate <-> NADH + H+ + Tartronate semialdehyde  (cytosol)
   Genes: peg_919

6. 10-Formyltetrahydrofolate amidohydrolase, EC 3.5.1.10
   H2O + 10-Formyltetrahydrofolate -> Tetrahydrofolate + H+ + Formate  (cytosol)
   Genes: peg_2075

7. hydrogen-peroxide:hydrogen-peroxide oxidoreductase, EC 1.11.1.21, 1.11.1.6
   2 H2O2 -> O2 + 2 H2O  (cytosol)
   Genes: peg_1680